One subsystem of TcruziCLBrener (maureencarey/paradigm), a genome-scale metabolic model of an organism or community that the file does not name: 3 reactions.
The model file names no subsystems; reactions are grouped by the subsystem or pathway that their identifiers have in BiGG, VMH, KEGG or MetaCyc, so a group may be only a fragment of its pathway.

1. Citramalate synthase
   Acetyl-CoA + H2O + Pyruvate → Citramalate + CoA + H+  (cytosol)
   MetaNetX MNXR96734

2. Citramalate dehydratase
   Citramalate → Citraconate + H2O  (cytosol)
   MetaNetX MNXR96729

3. 3-methylmalate hydratase, EC 4.2.1.35
   Citraconate + H2O → D-erythro-3-Methylmalate  (cytosol)
   Rhea 42424, 42427; KEGG R03898; MetaNetX MNXR96730

Subsystem: Amino Acid Metabolism